One subsystem of EMBL GEMs Desulfotomaculum guttoideum DSM 4024, a genome-scale metabolic model of Desulfotomaculum guttoideum DSM 4024: 6 reactions and 8 genes.
The model file names no subsystems; reactions are grouped by the subsystem or pathway that their identifiers have in BiGG, VMH, KEGG or MetaCyc, so a group may be only a fragment of its pathway.

reaction | equation | compartment | EC | gene rule | PMID
Beta-glucosidase | H2O + Cellobiose => 2 D-Glucose | cytosol | 3.2.1.74 | WP_092240736.1 or WP_092241972.1 | -
Beta-glucoside kinase | ATP + H2O + Cellobiose => ADP + D-Glucose 6-phosphate + D-Glucose + H+ | cytosol | - | WP_092243227.1 | -
Beta-fructofuranosidase | H2O + Alpha,alpha'-Trehalose 6-phosphate => D-Fructose + D-Glucose 6-phosphate | cytosol | - | WP_092243620.1 | -
Maltose 6  phosphate glucosidase | H2O + Maltose 6'-phosphate => D-Glucose 6-phosphate + D-Glucose | cytosol | 3.2.1.122 | WP_025232138.1 | -
Alpha glucosidase | H2O + Maltose => 2 D-Glucose | cytosol | 3.2.1.20 | WP_092240277.1 or WP_092242507.1 | -
Maltose phosphorylase | Maltose + Phosphate => D-Glucose + Beta D Glucose 1 phosphate | cytosol | 2.4.1.8 | WP_092245684.1 | -

Subsystem: Starch and sucrose metabolism